B3M02 (sirno/niche_expansion_data): Methionine Metabolism
Organism: an organism or community that the file does not name
18 reactions and 14 genes.
The model file names no subsystems; reactions are grouped by the subsystem or pathway that their identifiers have in BiGG, VMH, KEGG or MetaCyc, so a group may be only a fragment of its pathway.

1. Homoserine O trans acetylase, EC 2.3.1.31
   Acetyl-CoA + L-Homoserine <-> CoA + O Acetyl L homoserine  (cytosol)
   Genes: SEED_fig_6666666_336701_peg_1875

2. O acetylhomoserine  thiol  lyase, EC 2.5.1.49
   Hydrogen sulfide + O Acetyl L homoserine -> Acetate + H+ + L-Homocysteine  (cytosol)
   Genes: SEED_fig_6666666_336701_peg_2020 or SEED_fig_6666666_336701_peg_255

3. Adenosylhomocysteinase, EC 3.3.1.1
   S-Adenosyl-L-homocysteine + H2O <-> Adenosine + L-Homocysteine  (cytosol)

4. Homocysteine S-methyltransferase, EC 2.1.1.10
   S-Adenosyl-L-methionine + L-Homocysteine -> S-Adenosyl-L-homocysteine + H+ + L-Methionine  (cytosol)
   Genes: SEED_fig_6666666_336701_peg_1572

5. S-adenosylhomocysteine nucleosidase, EC 3.2.2.9
   S-Adenosyl-L-homocysteine + H2O -> Adenine + S-Ribosyl-L-homocysteine  (cytosol)
   Genes: SEED_fig_6666666_336701_peg_36

6. S-ribosylhomocysteine cleavage enzyme, EC 4.4.1.21
   S-Ribosyl-L-homocysteine -> 4,5-dihydroxy-2,3-pentanedione + L-Homocysteine  (cytosol)
   Genes: SEED_fig_6666666_336701_peg_2095

7. 4,5-dihydroxy-2,3-pentanedione cyclization (spontaneous)
   4,5-dihydroxy-2,3-pentanedione -> (2R,4S)-2-methyl-2,4-dihydroxydihydrofuran-3-one  (cytosol)
   Genes: none (spontaneous)

8. (2R,4S)-2-methyl-2,3,3,4-tetrahydroxytetrahydrofuran synthesis (spontaneous)
   H2O + (2R,4S)-2-methyl-2,4-dihydroxydihydrofuran-3-one -> (2R,4S)-2-methyl-2,3,3,4-tetrahydroxytetrahydrofuran  (cytosol)
   Genes: none (spontaneous)

9. Methionine synthase, EC 2.1.1.13
   5-Methyltetrahydrofolate + L-Homocysteine -> H+ + L-Methionine + 5,6,7,8-Tetrahydrofolate  (cytosol)
   Genes: SEED_fig_6666666_336701_peg_891

10. Methionine adenosyltransferase, EC 2.5.1.6
   ATP + H2O + L-Methionine -> S-Adenosyl-L-methionine + Phosphate + Diphosphate  (cytosol)
   Genes: SEED_fig_6666666_336701_peg_499

11. Methionine oxidation (spontaneous)
   Hydrogen peroxide + L-Methionine -> H2O + L-Methionine Sulfoxide  (cytosol)
   Genes: none (spontaneous)

12. L-methionine-S-oxide reductase, EC 1.8.4.14
   L-Methionine Sulfoxide + Reduced thioredoxin -> H2O + L-Methionine + Oxidized thioredoxin  (cytosol)
   Genes: SEED_fig_6666666_336701_peg_2014 or SEED_fig_6666666_336701_peg_2573 or SEED_fig_6666666_336701_peg_3345 or SEED_fig_6666666_336701_peg_3355

13. Methionine oxidation 2 (spontaneous)
   Hydrogen peroxide + L-Methionine -> H2O + L-methionine-R-sulfoxide  (cytosol)
   Genes: none (spontaneous)

14. L-methionine-R-sulfoxide reductase, EC 1.8.4.14
   L-methionine-R-sulfoxide + Reduced thioredoxin -> H2O + L-Methionine + Oxidized thioredoxin  (cytosol)
   Genes: SEED_fig_6666666_336701_peg_2014 or SEED_fig_6666666_336701_peg_2573 or SEED_fig_6666666_336701_peg_3355

15. METS, EC 2.1.1.13
   5-Methyltetrahydrofolate + L-Homocysteine -> L-Methionine + 5,6,7,8-Tetrahydrofolate  (cytosol)
   Genes: SEED_fig_6666666_336701_peg_891

16. Homoserine O-succinyltransferase, EC 2.3.1.46
   L-Homoserine + Succinyl-CoA -> CoA + O-Succinyl-L-homoserine  (cytosol)
   Genes: SEED_fig_6666666_336701_peg_892

17. O-succinylhomoserine lyase (L-cysteine), EC 2.5.1.48
   L-Cysteine + O-Succinyl-L-homoserine -> L-Cystathionine + H+ + Succinate  (cytosol)

18. Cystathionine b-lyase, EC 4.4.1.8
   L-Cystathionine + H2O -> L-Homocysteine + Ammonium + Pyruvate  (cytosol)
   Genes: SEED_fig_6666666_336701_peg_2570

Genes: SEED_fig_6666666_336701_peg_36, SEED_fig_6666666_336701_peg_2020, SEED_fig_6666666_336701_peg_255, SEED_fig_6666666_336701_peg_2570, SEED_fig_6666666_336701_peg_1572, SEED_fig_6666666_336701_peg_1875, SEED_fig_6666666_336701_peg_892, SEED_fig_6666666_336701_peg_499, SEED_fig_6666666_336701_peg_891, SEED_fig_6666666_336701_peg_2014, SEED_fig_6666666_336701_peg_2573, SEED_fig_6666666_336701_peg_3345, SEED_fig_6666666_336701_peg_3355, SEED_fig_6666666_336701_peg_2095